One subsystem of SRR9274807.asm1 (Gibbons-Lab/2021_microbiome_course_data), a genome-scale metabolic model of an organism or community that the file does not name: 198 reactions and 98 genes (part 1 of 2).
The model file names no subsystems; reactions are grouped by the subsystem or pathway that their identifiers have in BiGG, VMH, KEGG or MetaCyc, so a group may be only a fragment of its pathway.

reaction | equation | compartment | EC | gene rule | PMID
1,2 diacylglycerol transport via flipping (periplasm to cytoplasm, n-C14:0) | 1,2-Diacyl-sn-glycerol (ditetradecanoyl, n-C14:0) [periplasm] => 1,2-Diacyl-sn-glycerol (ditetradecanoyl, n-C14:0) [cytosol] | several | - | - | -
1,2 diacylglycerol transport via flipping (periplasm to cytoplasm, n-C14:1) | 1,2-Diacyl-sn-glycerol (ditetradec-7-enoyl, n-C14:1) [periplasm] => 1,2-Diacyl-sn-glycerol (ditetradec-7-enoyl, n-C14:1) [cytosol] | several | - | - | -
1,2 diacylglycerol transport via flipping (periplasm to cytoplasm, n-C16:0) | 1,2-Diacyl-sn-glycerol (dihexadecanoyl, n-C16:0) [periplasm] => 1,2-Diacyl-sn-glycerol (dihexadecanoyl, n-C16:0) [cytosol] | several | - | - | -
1,2 diacylglycerol transport via flipping (periplasm to cytoplasm, n-C16:1) | 1,2-Diacyl-sn-glycerol (dihexadec-9-enoyl, n-C16:1) [periplasm] => 1,2-Diacyl-sn-glycerol (dihexadec-9-enoyl, n-C16:1) [cytosol] | several | - | - | -
1,2 diacylglycerol transport via flipping (periplasm to cytoplasm, n-C18:0) | 1,2-Diacyl-sn-glycerol (dioctadecanoyl, n-C18:0) [periplasm] => 1,2-Diacyl-sn-glycerol (dioctadecanoyl, n-C18:0) [cytosol] | several | - | - | -
1,2 diacylglycerol transport via flipping (periplasm to cytoplasm, n-C18:1) | 1,2-Diacyl-sn-glycerol (dioctadec-11-enoyl, n-C18:1) [periplasm] => 1,2-Diacyl-sn-glycerol (dioctadec-11-enoyl, n-C18:1) [cytosol] | several | - | - | -
2 5 diketo D gluconate transport via proton symport  reversible  periplasm | 2,5-diketo-D-gluconate [periplasm] + H+ [periplasm] => 2,5-diketo-D-gluconate [cytosol] + H+ [cytosol] | several | - | - | -
2-Acyl-sn-glycero-3-phosphoethanolamine (n-C12:0) transporter via facilitated diffusion (periplasm) | 2-Acyl-sn-glycero-3-phosphoethanolamine (n-C12:0) [periplasm] => 2-Acyl-sn-glycero-3-phosphoethanolamine (n-C12:0) [cytosol] | several | - | - | -
2-Acyl-sn-glycero-3-phosphoethanolamine (n-C14:0) transporter via facilitated diffusion (periplasm) | 2-Acyl-sn-glycero-3-phosphoethanolamine (n-C14:0) [periplasm] => 2-Acyl-sn-glycero-3-phosphoethanolamine (n-C14:0) [cytosol] | several | - | - | -
2-Acyl-sn-glycero-3-phosphoethanolamine (n-C14:1) transporter via facilitated diffusion (periplasm) | 2-Acyl-sn-glycero-3-phosphoethanolamine (n-C14:1) [periplasm] => 2-Acyl-sn-glycero-3-phosphoethanolamine (n-C14:1) [cytosol] | several | - | - | -
2-Acyl-sn-glycero-3-phosphoethanolamine (n-C16:0) transporter via facilitated diffusion (periplasm) | 2-Acyl-sn-glycero-3-phosphoethanolamine (n-C16:0) [periplasm] => 2-Acyl-sn-glycero-3-phosphoethanolamine (n-C16:0) [cytosol] | several | - | - | -
2-Acyl-sn-glycero-3-phosphoethanolamine (n-C16:1) transporter via facilitated diffusion (periplasm) | 2-Acyl-sn-glycero-3-phosphoethanolamine (n-C16:1) [periplasm] => 2-Acyl-sn-glycero-3-phosphoethanolamine (n-C16:1) [cytosol] | several | - | - | -
2-Acyl-sn-glycero-3-phosphoethanolamine (n-C18:0) transporter via facilitated diffusion (periplasm) | 2-Acyl-sn-glycero-3-phosphoethanolamine (n-C18:0) [periplasm] => 2-Acyl-sn-glycero-3-phosphoethanolamine (n-C18:0) [cytosol] | several | - | - | -
2-Acyl-sn-glycero-3-phosphoethanolamine (n-C18:1) transporter via facilitated diffusion (periplasm) | 2-Acyl-sn-glycero-3-phosphoethanolamine (n-C18:1) [periplasm] => 2-Acyl-sn-glycero-3-phosphoethanolamine (n-C18:1) [cytosol] | several | - | - | -
2-Acyl-sn-glycero-3-phosphoglycerol (n-C12:0) transporter via facilitated diffusion (periplasm) | 2-Acyl-sn-glycero-3-phosphoglycerol (n-C12:0) [periplasm] => 2-Acyl-sn-glycero-3-phosphoglycerol (n-C12:0) [cytosol] | several | - | - | -
2-Acyl-sn-glycero-3-phosphoglycerol (n-C14:0) transporter via facilitated diffusion (periplasm) | 2-Acyl-sn-glycero-3-phosphoglycerol (n-C14:0) [periplasm] => 2-Acyl-sn-glycero-3-phosphoglycerol (n-C14:0) [cytosol] | several | - | - | -
2-Acyl-sn-glycero-3-phosphoglycerol (n-C14:1) transporter via facilitated diffusion (periplasm) | 2-Acyl-sn-glycero-3-phosphoglycerol (n-C14:1) [periplasm] => 2-Acyl-sn-glycero-3-phosphoglycerol (n-C14:1) [cytosol] | several | - | - | -
2-Acyl-sn-glycero-3-phosphoglycerol (n-C16:0) transporter via facilitated diffusion (periplasm) | 2-Acyl-sn-glycero-3-phosphoglycerol (n-C16:0) [periplasm] => 2-Acyl-sn-glycero-3-phosphoglycerol (n-C16:0) [cytosol] | several | - | - | -
2-Acyl-sn-glycero-3-phosphoglycerol (n-C16:1) transporter via facilitated diffusion (periplasm) | 2-Acyl-sn-glycero-3-phosphoglycerol (n-C16:1) [periplasm] => 2-Acyl-sn-glycero-3-phosphoglycerol (n-C16:1) [cytosol] | several | - | - | -
2-Acyl-sn-glycero-3-phosphoglycerol (n-C18:0) transporter via facilitated diffusion (periplasm) | 2-Acyl-sn-glycero-3-phosphoglycerol (n-C18:0) [periplasm] => 2-Acyl-sn-glycero-3-phosphoglycerol (n-C18:0) [cytosol] | several | - | - | -
2-Acyl-sn-glycero-3-phosphoglycerol (n-C18:1) transporter via facilitated diffusion (periplasm) | 2-Acyl-sn-glycero-3-phosphoglycerol (n-C18:1) [periplasm] => 2-Acyl-sn-glycero-3-phosphoglycerol (n-C18:1) [cytosol] | several | - | - | -
2 ketogluconate transporter | 2-Dehydro-D-gluconate [periplasm] + H+ [periplasm] => 2-Dehydro-D-gluconate [cytosol] + H+ [cytosol] | several | - | - | -
4-aminobutyrate transport in via proton symport (periplasm) | 4-Aminobutanoate [periplasm] + H+ [periplasm] => 4-Aminobutanoate [cytosol] + H+ [cytosol] | several | - | k141_17_10 or k141_62_19 | -
Acetaldehyde reversible transport (periplasm) | Acetaldehyde [periplasm] <=> Acetaldehyde [cytosol] | several | - | none (spontaneous) | -
N-Acetyl-D-glucosamine transport via PEP:Pyr PTS  (periplasm) | N-Acetyl-D-glucosamine [periplasm] + Phosphoenolpyruvate [cytosol] => N-Acetyl-D-glucosamine 6-phosphate [cytosol] + Pyruvate [cytosol] | several | - | k141_17_77 or k141_44_10 or (k141_17_77 and k141_44_10) | -
Adenine transport via proton symport (reversible) (periplasm) | Adenine [periplasm] + H+ [periplasm] => Adenine [cytosol] + H+ [cytosol] | several | - | k141_41_7 or k141_48_77 | -
AEP transport via ABC system periplasm | 2-Aminoethylphosphonate [periplasm] + ATP [cytosol] + H2O [cytosol] => 2-Aminoethylphosphonate [cytosol] + ADP [cytosol] + H+ [cytosol] + Phosphate [cytosol] | several | - | k141_44_87 or k141_48_100 | -
D-alanyl-D-alanine (DalaDala) transport via ABC system (periplasm) | D-Alanyl-D-alanine [periplasm] + ATP [cytosol] + H2O [cytosol] => ADP [cytosol] + D-Alanyl-D-alanine [cytosol] + H+ [cytosol] + Phosphate [cytosol] | several | - | (k141_8_165 and k141_8_166) or (k141_11_58 and k141_68_40 and k141_8_164) or (k141_68_40 and k141_8_165 and k141_8_166) or (k141_11_57 and k141_11_58 and k141_68_38 and k141_68_40) or (k141_11_57 and k141_11_58 and k141_68_40 and k141_8_165) or (k141_11_58 and k141_68_40 and k141_8_164 and k141_8_168) or (k141_11_57 and k141_11_58 and k141_68_1 and k141_68_38 and k141_68_40) | -
L-alanine transport via ABC system (periplasm) | L-Alanine [periplasm] + ATP [cytosol] + H2O [cytosol] => ADP [cytosol] + L-Alanine [cytosol] + H+ [cytosol] + Phosphate [cytosol] | several | - | k141_45_43 and k141_45_44 and k141_45_45 and k141_45_46 | -
L-alanine transport in via proton symport (periplasm) | L-Alanine [periplasm] + H+ [periplasm] => L-Alanine [cytosol] + H+ [cytosol] | several | - | k141_50_21 | -
Arbutin transport via PEP:Pyr PTS (periplasm) | Arbutin [periplasm] + Phosphoenolpyruvate [cytosol] => Arbutin 6-phosphate [cytosol] + Pyruvate [cytosol] | several | - | k141_44_10 or (k141_17_77 and k141_44_10) | -
L-arabinose transport via ABC system (periplasm) | L-Arabinose [periplasm] + ATP [cytosol] + H2O [cytosol] => ADP [cytosol] + L-Arabinose [cytosol] + H+ [cytosol] + Phosphate [cytosol] | several | 3.6.3.17 | k141_45_12 or k141_45_9 or k141_49_17 | -
L-arabinose transport via proton symport (periplasm) | L-Arabinose [periplasm] + H+ [periplasm] => L-Arabinose [cytosol] + H+ [cytosol] | several | - | k141_17_76 | -
L-arginine transport via ABC system (periplasm) | L-Arginine [periplasm] + ATP [cytosol] + H2O [cytosol] => ADP [cytosol] + L-Arginine [cytosol] + H+ [cytosol] + Phosphate [cytosol] | several | 3.6.3.21 | k141_8_126 or (k141_13_54 and k141_57_6) or (k141_57_6 and k141_8_126) or (k141_13_53 and k141_49_3 and k141_49_5) or (k141_13_54 and k141_34_3 and k141_49_6) or (k141_13_54 and k141_34_3 and k141_57_7) or (k141_57_6 and k141_57_7 and k141_8_126) | -
L lysine transport in via proton symport  periplasm | L-Arginine [periplasm] + H+ [periplasm] => L-Arginine [cytosol] + H+ [cytosol] | several | - | k141_34_20 | -
Arsenite transporter via sodium antiport (periplasm) | Arsenite [cytosol] + Sodium [periplasm] => Arsenite [periplasm] + Sodium [cytosol] | several | - | k141_48_2 | -
L-aspartate transport via ABC system (periplasm) | L-Aspartate [periplasm] + ATP [cytosol] + H2O [cytosol] => ADP [cytosol] + L-Aspartate [cytosol] + H+ [cytosol] + Phosphate [cytosol] | several | 3.6.3.21 | (k141_49_3 and k141_49_5) or (k141_49_3 and k141_8_126) or (k141_13_53 and k141_49_3 and k141_49_5) or (k141_49_3 and k141_49_5 and k141_8_126) | -
L-aspartate uptake via facillitated diffusion | L-Aspartate [periplasm] <=> L-Aspartate [cytosol] | several | - | - | -
Beta-alanine transport in via proton symport (periplasm) | Beta-Alanine [periplasm] + H+ [periplasm] => Beta-Alanine [cytosol] + H+ [cytosol] | several | - | k141_50_21 or k141_62_19 | -
Bicarbonate transport via ABC system (periplasm) | ATP [cytosol] + H2O [cytosol] + Bicarbonate [periplasm] => ADP [cytosol] + H+ [cytosol] + Bicarbonate [cytosol] + Phosphate [cytosol] | several | - | k141_48_82 | -
Benzyl alcohol transport in via proton symport (periplasm) | Benzyl alcohol [periplasm] + H+ [periplasm] => Benzyl alcohol [cytosol] + H+ [cytosol] | several | - | - | -
Calcium transport via ABC system (periplasm) | ATP [cytosol] + Calcium [periplasm] + H2O [cytosol] => ADP [cytosol] + Calcium [cytosol] + H+ [cytosol] + Phosphate [cytosol] | several | 3.6.3.8 | k141_11_51 or k141_51_37 | -
Cellobiose transport via PEPPyr PTS | Cellobiose [extracellular space] + Phosphoenolpyruvate [cytosol] => 6-Phospho-beta-D-glucosyl-(1,4)-D-glucose [cytosol] + Pyruvate [cytosol] | several | - | k141_44_10 or (k141_17_77 and k141_44_10) | -
L-Cysteinylglycine (Cys-Gly) transport via ABC system (periplasm) | ATP [cytosol] + Cys Gly [periplasm] + H2O [cytosol] => ADP [cytosol] + Cys Gly [cytosol] + H+ [cytosol] + Phosphate [cytosol] | several | - | (k141_11_58 and k141_68_40 and k141_8_164) or (k141_11_57 and k141_11_58 and k141_68_38 and k141_68_40) or (k141_11_57 and k141_11_58 and k141_68_40 and k141_8_165) or (k141_11_58 and k141_68_40 and k141_8_164 and k141_8_168) or (k141_11_57 and k141_11_58 and k141_68_1 and k141_68_38 and k141_68_40) | -
Choline transport via ABC system (periplasm) | ATP [cytosol] + Choline [periplasm] + H2O [cytosol] => ADP [cytosol] + Choline [cytosol] + H+ [cytosol] + Phosphate [cytosol] | several | - | k141_5_13 | -
Chitobiose transport via PEP:Pyr PTS (periplasm) | N,N'-diacetylchitobiose [periplasm] + Phosphoenolpyruvate [cytosol] => Diacetylchitobiose-6-phosphate [cytosol] + Pyruvate [cytosol] | several | - | k141_44_10 | -
Citrate proton symport periplasm | Citrate [periplasm] + H+ [periplasm] => Citrate [cytosol] + H+ [cytosol] | several | - | k141_65_8 or k141_67_8 | -
Chloramphenicol transport via diffusion  periplasm to cytosol | Chloramphenicol [periplasm] => Chloramphenicol [cytosol] | several | - | - | -
CO2 transporter via diffusion (periplasm) | CO2 [periplasm] <=> CO2 [cytosol] | several | - | none (spontaneous) | -
Creatine transport via proton symport  reversible  periplasm | Creatine cytosol [periplasm] + H+ [periplasm] => Creatine cytosol [cytosol] + H+ [cytosol] | several | - | k141_67_8 | -
L-carnitine transport via ABC system (periplasm) | ATP [cytosol] + L-Carnitine [periplasm] + H2O [cytosol] => ADP [cytosol] + L-Carnitine [cytosol] + H+ [cytosol] + Phosphate [cytosol] | several | - | k141_50_8 | -
L-carnitine outward transport (H+ antiport) | L-Carnitine [periplasm] + H+ [periplasm] => L-Carnitine [cytosol] + H+ [cytosol] | several | - | k141_67_8 | -
Cretinine transport via proton symport  reversible  periplasm | Creatinine [periplasm] + H+ [periplasm] => Creatinine [cytosol] + H+ [cytosol] | several | - | - | -
Crotonobetaine transport via ABC system (periplasm) | ATP [cytosol] + Crotonobetaine [periplasm] + H2O [cytosol] => ADP [cytosol] + Crotonobetaine [cytosol] + H+ [cytosol] + Phosphate [cytosol] | several | - | k141_50_8 | -
Cronobetaine outward transport (H+ antiport) | Crotonobetaine [periplasm] + H+ [periplasm] <=> Crotonobetaine [cytosol] + H+ [cytosol] | several | - | k141_67_8 | -
Copper transport via ABC system (periplasm) | ATP [cytosol] + Copper [periplasm] + H2O [cytosol] => ADP [cytosol] + Copper [cytosol] + H+ [cytosol] + Phosphate [cytosol] | several | 3.6.3.4 | k141_44_12 or (k141_66_2 and k141_66_3) | -
Co transport via diffusion (periplasm to cytosol) | Carbon monoxide [periplasm] <=> Carbon monoxide [cytosol] | several | - | none (spontaneous) | -
D-alanine transport via ABC peptide transporter | D-Alanine [periplasm] + ATP [cytosol] + H2O [cytosol] => ADP [cytosol] + D-Alanine [cytosol] + H+ [cytosol] + Phosphate [cytosol] | several | - | k141_45_43 and k141_45_44 and k141_45_45 and k141_45_46 | -
D-alanine transport in via proton symport (periplasm) | D-Alanine [periplasm] + H+ [periplasm] => D-Alanine [cytosol] + H+ [cytosol] | several | - | k141_50_21 | -
D-serine transport in via proton symport (periplasm) | H+ [periplasm] + D-Serine [periplasm] => H+ [cytosol] + D-Serine [cytosol] | several | - | k141_50_21 | -
1-deoxy-d-xyluose transport | 1-deoxy-D-xylulose [periplasm] + H+ [periplasm] => 1-deoxy-D-xylulose [cytosol] + H+ [cytosol] | several | - | - | -
Ethanolamine transport in via proton symport | Ethanolamine [periplasm] + H+ [periplasm] => Ethanolamine [cytosol] + H+ [cytosol] | several | - | k141_8_156 | -
Ethanol reversible transport via diffusion (periplasm) | Ethanol [periplasm] <=> Ethanol [cytosol] | several | - | none (spontaneous) | -
Formaldehyde transport via diffusion (periplasm) | Formaldehyde [periplasm] <=> Formaldehyde [cytosol] | several | - | none (spontaneous) | -
Enterochelin transport2 via ABC system periplasm | ATP [cytosol] + Enterochelin [cytosol] + H2O [cytosol] => ADP [cytosol] + Enterochelin [periplasm] + H+ [cytosol] + Phosphate [cytosol] | several | - | k141_3_8 | -
Fructose transport via PEP:Pyr PTS (f6p generating) (periplasm) | D-Fructose [periplasm] + Phosphoenolpyruvate [cytosol] => D-Fructose 6-phosphate [cytosol] + Pyruvate [cytosol] | several | - | k141_44_10 | -
D-fructose transport via PEP:Pyr PTS (periplasm) | D-Fructose [periplasm] + Phosphoenolpyruvate [cytosol] => D-Fructose 1-phosphate [cytosol] + Pyruvate [cytosol] | several | - | k141_44_10 | -
Sn-glycerol-3-phosphocholine transport via ABC system (periplasm) | ATP [cytosol] + Sn-Glycero-3-phosphocholine [periplasm] + H2O [cytosol] => ADP [cytosol] + Sn-Glycero-3-phosphocholine [cytosol] + H+ [cytosol] + Phosphate [cytosol] | several | - | (k141_14_10 and k141_55_1 and k141_65_30) or (k141_17_84 and k141_28_11 and k141_55_1) or (k141_28_10 and k141_28_11 and k141_55_1) | -
Sn-glycerol-3-phosphoethanolamine transport via ABC system (periplasm) | ATP [cytosol] + Sn-Glycero-3-phosphoethanolamine [periplasm] + H2O [cytosol] => ADP [cytosol] + Sn-Glycero-3-phosphoethanolamine [cytosol] + H+ [cytosol] + Phosphate [cytosol] | several | - | (k141_14_10 and k141_55_1 and k141_65_30) or (k141_17_84 and k141_28_11 and k141_55_1) or (k141_28_10 and k141_28_11 and k141_55_1) | -
Sn-glycerol-3-phosphoglycerol transport via ABC system (periplasm) | ATP [cytosol] + Glycerophosphoglycerol [periplasm] + H2O [cytosol] => ADP [cytosol] + Glycerophosphoglycerol [cytosol] + H+ [cytosol] + Phosphate [cytosol] | several | - | (k141_14_10 and k141_55_1 and k141_65_30) or (k141_17_84 and k141_28_11 and k141_55_1) or (k141_28_10 and k141_28_11 and k141_55_1) | -
Sn-glycerol-3-phosphoethanolamine transport via ABC system (periplasm) | ATP [cytosol] + Sn-Glycero-3-phospho-1-inositol [periplasm] + H2O [cytosol] => ADP [cytosol] + Sn-Glycero-3-phospho-1-inositol [cytosol] + H+ [cytosol] + Phosphate [cytosol] | several | - | (k141_14_10 and k141_55_1 and k141_65_30) or (k141_17_84 and k141_28_11 and k141_55_1) or (k141_28_10 and k141_28_11 and k141_55_1) | -
Sn-glycerol-3-phosphoserine transport via ABC system (periplasm) | ATP [cytosol] + Glycerophosphoserine [periplasm] + H2O [cytosol] => ADP [cytosol] + Glycerophosphoserine [cytosol] + H+ [cytosol] + Phosphate [cytosol] | several | - | (k141_14_10 and k141_55_1 and k141_65_30) or (k141_17_84 and k141_28_11 and k141_55_1) or (k141_28_10 and k141_28_11 and k141_55_1) | -
D-galactose transport via ABC system (periplasm) | ATP [cytosol] + D-Galactose [periplasm] + H2O [cytosol] => ADP [cytosol] + D-Galactose [cytosol] + H+ [cytosol] + Phosphate [cytosol] | several | 3.6.3.17 | k141_49_18 or (k141_45_12 and k141_45_13) or (k141_45_12 and k141_49_18) or (k141_49_16 and k141_49_18 and k141_49_19) or (k141_49_16 and k141_49_17 and k141_49_18 and k141_49_19) | -
D-galactose transport in via proton symport (periplasm) | D-Galactose [periplasm] + H+ [periplasm] => D-Galactose [cytosol] + H+ [cytosol] | several | - | k141_17_76 | -
D-glucose transport via ABC system (periplasm) | ATP [cytosol] + D-Glucose [periplasm] + H2O [cytosol] => ADP [cytosol] + D-Glucose [cytosol] + H+ [cytosol] + Phosphate [cytosol] | several | 3.6.3.17 | k141_49_18 or (k141_45_12 and k141_45_13) or (k141_45_12 and k141_49_18) or (k141_55_1 and k141_65_107 and k141_65_29) | -
D-glucose transport via PEP:Pyr PTS (periplasm) | D-Glucose [periplasm] + Phosphoenolpyruvate [cytosol] => D-Glucose 6-phosphate [cytosol] + Pyruvate [cytosol] | several | - | k141_44_10 | -
D-glucose transport in via proton symport (periplasm) | D-Glucose [periplasm] + H+ [periplasm] => D-Glucose [cytosol] + H+ [cytosol] | several | - | k141_17_76 | -
L-glutamine transport via ABC system (periplasm) | ATP [cytosol] + L-Glutamine [periplasm] + H2O [cytosol] => ADP [cytosol] + L-Glutamine [cytosol] + H+ [cytosol] + Phosphate [cytosol] | several | 3.6.3.21 | (k141_13_54 and k141_57_6) or (k141_49_3 and k141_8_125) or (k141_13_53 and k141_49_3 and k141_8_125) or (k141_13_53 and k141_57_6 and k141_8_125) | -
L-glutamate transport via ABC system (periplasm) | ATP [cytosol] + L-Glutamate [periplasm] + H2O [cytosol] => ADP [cytosol] + L-Glutamate [cytosol] + H+ [cytosol] + Phosphate [cytosol] | several | 3.6.3.21 | (k141_49_3 and k141_49_5) or (k141_49_3 and k141_8_126) or (k141_13_53 and k141_49_3 and k141_49_5) or (k141_49_3 and k141_49_5 and k141_8_126) | -
Glyceraldehyde facilitated diffusion (periplasm) | D-Glyceraldehyde [periplasm] <=> D-Glyceraldehyde [cytosol] | several | - | k141_44_11 | -
Sn-Glycerol 3-phosphate transport via ABC system (periplasm) | ATP [cytosol] + Glycerol 3-phosphate [periplasm] + H2O [cytosol] => ADP [cytosol] + Glycerol 3-phosphate [cytosol] + H+ [cytosol] + Phosphate [cytosol] | several | 3.6.3.20 | (k141_14_10 and k141_55_1 and k141_65_30) or (k141_17_84 and k141_28_11 and k141_55_1) or (k141_28_10 and k141_28_11 and k141_55_1) | -
Glycerol transport via channel (periplasm) | Glycerol [cytosol] <=> Glycerol [periplasm] | several | - | k141_44_11 (can also be spontaneous) | -
Guanine transport in via proton symport (periplasm) | Guanine [periplasm] + H+ [periplasm] => Guanine [cytosol] + H+ [cytosol] | several | - | k141_41_7 or k141_48_77 | -
Guanine transport via diffusion (periplasm) | Guanine [periplasm] <=> Guanine [cytosol] | several | - | k141_41_7 or k141_65_24 | -
H2O transport via diffusion (periplasm) | H2O [periplasm] <=> H2O [cytosol] | several | - | k141_44_11 or k141_7_24 (can also be spontaneous) | -
Mercury  Hg2  transport via diffusion  periplasm to cytoplasm | Mercury charged 2 [periplasm] => Mercury charged 2 [cytosol] | several | - | - | -
L-histidine transport via ABC system (periplasm) | ATP [cytosol] + H2O [cytosol] + L-Histidine [periplasm] => ADP [cytosol] + H+ [cytosol] + L-Histidine [cytosol] + Phosphate [cytosol] | several | 3.6.3.21 | k141_8_126 or (k141_57_6 and k141_8_126) or (k141_13_53 and k141_49_3 and k141_49_5) or (k141_49_4 and k141_57_6 and k141_8_126) or (k141_45_43 and k141_45_44 and k141_45_45 and k141_45_46) | -
L-histidine reversible transport via proton symport (periplasm) | H+ [periplasm] + L-Histidine [periplasm] => H+ [cytosol] + L-Histidine [cytosol] | several | - | k141_50_17 | -
L-homoserineserine efflux via proton symport | H+ [periplasm] + L-Homoserine [cytosol] => H+ [cytosol] + L-Homoserine [periplasm] | several | - | k141_17_14 | -
Hypoxanthine transport in via proton symport (periplasm) | H+ [periplasm] + Hypoxanthine [periplasm] => H+ [cytosol] + Hypoxanthine [cytosol] | several | - | k141_41_7 | -
Hypoxanthine transport (periplasm) | Hypoxanthine [periplasm] <=> Hypoxanthine [cytosol] | several | - | k141_41_7 | -
Isocitrate transport in via proton symport | H+ [periplasm] + Isocitrate [periplasm] => H+ [cytosol] + Isocitrate [cytosol] | several | - | k141_65_8 | -
Lactose transport via proton symport (periplasm) | H+ [periplasm] + Lactose [periplasm] => H+ [cytosol] + Lactose [cytosol] | several | - | k141_13_24 | -
L-lysine transport via ABC system (periplasm) | ATP [cytosol] + H2O [cytosol] + L-Lysine [periplasm] => ADP [cytosol] + H+ [cytosol] + L-Lysine [cytosol] + Phosphate [cytosol] | several | 3.6.3.21 | k141_8_126 or (k141_13_54 and k141_49_3) or (k141_13_54 and k141_57_6) or (k141_57_6 and k141_8_126) or (k141_57_6 and k141_57_7 and k141_8_126) or (k141_13_51 and k141_13_54 and k141_49_6 and k141_57_6) | -
L-lysine transport in via proton symport (periplasm) | H+ [periplasm] + L-Lysine [periplasm] => H+ [cytosol] + L-Lysine [cytosol] | several | - | k141_34_20 | -
Maltohexaose transport via ABC system (periplasm) | ATP [cytosol] + H2O [cytosol] + Maltohexaose [periplasm] => ADP [cytosol] + H+ [cytosol] + Maltohexaose [cytosol] + Phosphate [cytosol] | several | - | (k141_45_27 and k141_55_1 and k141_65_30) or (k141_50_8 and k141_55_1 and k141_65_30) | -
Maltose transport via ABC system (periplasm) | ATP [cytosol] + H2O [cytosol] + Maltose [periplasm] => ADP [cytosol] + H+ [cytosol] + Maltose [cytosol] + Phosphate [cytosol] | several | 3.6.3.19 | (k141_45_27 and k141_55_1 and k141_65_30) or (k141_50_8 and k141_55_1 and k141_65_30) | -
Maltose transport via PEP:Pyr PTS (periplasm) | Maltose [periplasm] + Phosphoenolpyruvate [cytosol] => Maltose 6'-phosphate [cytosol] + Pyruvate [cytosol] | several | - | k141_44_10 | -
D-mannose transport via PEP:Pyr PTS (periplasm) | D-Mannose [periplasm] + Phosphoenolpyruvate [cytosol] => D-Mannose 6-phosphate [cytosol] + Pyruvate [cytosol] | several | - | k141_44_10 | -
Melibiose transport in via symport (periplasm) | H+ [periplasm] + Melibiose [periplasm] => H+ [cytosol] + Melibiose [cytosol] | several | - | k141_13_24 | -
Methanol reversible transport via diffusion (periplasm) | Methanol [periplasm] <=> Methanol [cytosol] | several | - | none (spontaneous) | -

Subsystem: Transport, Inner Membrane